# Cardiolipin Biosynthesis CL(12:0/16:0/i-17:0/18:2(9Z,11Z)) (SMP0265191)

Organism: Mus musculus
Category: Metabolite Pathway / Metabolic

## Description
Cardiolipin (CL) is an important component of the inner mitochondrial membrane where it constitutes about 20% of the total lipid composition. It is essential for the optimal function of numerous enzymes that are involved in mitochondrial energy metabolism (Wikipedia). Cardiolipin biosynthesis occurs mainly in the mitochondria, but there also exists an alternative synthesis route for CDP-diacylglycerol that takes place in the endoplasmic reticulum. This second route may supplement this pathway. All membrane-localized enzymes are coloured dark green in the image. First, dihydroxyacetone phosphate (or glycerone phosphate) from glycolysis is used by the cytosolic enzyme glycerol-3-phosphate dehydrogenase [NAD(+)] to synthesize sn-glycerol 3-phosphate. Second, the mitochondrial outer membrane enzyme glycerol-3-phosphate acyltransferase esterifies an acyl-group to the sn-1 position of sn-glycerol 3-phosphate to form 1-acyl-sn-glycerol 3-phosphate (lysophosphatidic acid or LPA). Third, the enzyme 1-acyl-sn-glycerol-3-phosphate acyltransferase converts LPA into phosphatidic acid (PA or 1,2-diacyl-sn-glycerol 3-phosphate) by esterifying an acyl-group to the sn-2 position of the glycerol backbone. PA is then transferred to the inner mitochondrial membrane to continue cardiolipin synthesis. Fourth, magnesium-dependent phosphatidate cytidylyltransferase catalyzes the conversion of PA into CDP-diacylglycerol. Fifth, CDP-diacylglycerol--glycerol-3-phosphate 3-phosphatidyltransferase synthesizes phosphatidylglycerophosphate (PGP). Sixth, phosphatidylglycerophosphatase and protein-tyrosine phosphatase dephosphorylates PGP to form phosphatidylglycerol (PG). Last, cardiolipin synthase catalyzes the synthesis of cardiolipin by transferring a phosphatidyl group from a second CDP-diacylglycerol to PG. It requires a divalent metal cation cofactor.

## References
PMID 3027100, PMID 3755721, PMID 3015943, PMID 1721057, PMID 16682971, PMID 16141072